Lactobacillus casei A2-362 (Tjmoutinho/Lactobacillus): Tryptophan metabolism
Organism: Lacticaseibacillus casei
3 reactions and 2 genes.
The model file names no subsystems; reactions are grouped by the subsystem or pathway that their identifiers have in BiGG, VMH, KEGG or MetaCyc, so a group may be only a fragment of its pathway.

1. rxn03366, EC 1.2.1.-
   H2O + NADP + 5-(2'-Formylethyl)-4,6-dihydroxypicolinate <=> NADPH + 2 H+ + 5-(2'-Carboxyethyl)-4,6-dihydroxypicolinate  (cytosol)
   Genes: 1051653_._4_._peg_._2735

2. rxn03365, EC 1.2.1.-
   H2O + NAD + 5-(2'-Formylethyl)-4,6-dihydroxypicolinate <=> NADH + 2 H+ + 5-(2'-Carboxyethyl)-4,6-dihydroxypicolinate  (cytosol)
   Genes: 1051653_._4_._peg_._2735

3. 2-oxoadipate dehydrogenase complex, EC 1.2.4.2, 1.8.1.4, 2.3.1.61
   NAD + CoA + H+ + 2-Oxoadipate <=> NADH + CO2 + Glutaryl-CoA  (cytosol)
   Genes: 1051653_._4_._peg_._2342

Genes: 1051653_._4_._peg_._2735, 1051653_._4_._peg_._2342